Exchange and demand reactions in Lactobacillus crispatus
Subsystem of Lactobacillus crispatus strain UMNLC23 (Tjmoutinho/Lactobacillus), a genome-scale metabolic model of Lactobacillus crispatus. It holds 92 reactions.

Boundary reactions, extracellular, both ways: H+; L-methionine R-oxide; Pb; Glycine; L-alanylglycine; ala-L-Thr-L; ala-L-glu-L; Salicin; Cd2+; GLUM; D-Fructose; Glycerol-3-phosphate; H2O; Cu2+; D-Mannitol; Cys-Gly; Maltose; Glycerol; Gly-Met; Phosphate; L-Methionine; Zn2+; ala-L-asp-L; Sucrose; Dulcose; Gly-Phe; D-Serine; L-Glutamate; GABA; L-Serine; D-Methionine; N-Acetyl-D-glucosamine; Gly-Cys; Ursin; XAN; Gly-Gln; Riboflavin; Amylotriose; Sorbitol; D-Alanine; Mg; L-Malate; Na+; D-Mannose; Gly-Tyr; fe3; Co2+; L-Methionine S-oxide; 2-Oxoglutarate; Hg2+; Ala-Leu; gly-asp-L; D-Glucose; TRHL; HYXN; gly-pro-L; Maltohexaose; Gly-Leu; O2; gly-glu-L; Ala-Gln; Uracil; L-Glutamine; met-L-ala-L; gly-asn-L; K+; Ala-His; Thiamin; CELB; CO2; meso-2,6-Diaminopimelate; Dephospho-CoA; Heme; L-Tryptophan; Sulfate; L-Valine; Menaquinone 7; Cobinamide; Guanosine; Folate; NADP; Spermidine; ocdca; Ca2+; L-Lysine; Cl-; CoA; Putrescine; Mn2+; L-Arginine; L-Isoleucine.

Boundary reactions, cytosol, both ways: Biomass.